Cardiolipin Biosynthesis CL(i-13:0/19:0/23:0/24:0) (SMP0710476)

Organism: Rattus norvegicus
Category: Metabolite Pathway / Metabolic
Propagated by homology from SMP0245586

Description
Cardiolipin (CL) is an important component of the inner mitochondrial membrane where it constitutes about 20% of the total lipid composition. It is essential for the optimal function of numerous enzymes that are involved in mitochondrial energy metabolism (Wikipedia). Cardiolipin biosynthesis occurs mainly in the mitochondria, but there also exists an alternative synthesis route for CDP-diacylglycerol that takes place in the endoplasmic reticulum. This second route may supplement this pathway. All membrane-localized enzymes are coloured dark green in the image. First, dihydroxyacetone phosphate (or glycerone phosphate) from glycolysis is used by the cytosolic enzyme glycerol-3-phosphate dehydrogenase [NAD(+)] to synthesize sn-glycerol 3-phosphate. Second, the mitochondrial outer membrane enzyme glycerol-3-phosphate acyltransferase esterifies an acyl-group to the sn-1 position of sn-glycerol 3-phosphate to form 1-acyl-sn-glycerol 3-phosphate (lysophosphatidic acid or LPA). Third, the enzyme 1-acyl-sn-glycerol-3-phosphate acyltransferase converts LPA into phosphatidic acid (PA or 1,2-diacyl-sn-glycerol 3-phosphate) by esterifying an acyl-group to the sn-2 position of the glycerol backbone. PA is then transferred to the inner mitochondrial membrane to continue cardiolipin synthesis. Fourth, magnesium-dependent phosphatidate cytidylyltransferase catalyzes the conversion of PA into CDP-diacylglycerol. Fifth, CDP-diacylglycerol--glycerol-3-phosphate 3-phosphatidyltransferase synthesizes phosphatidylglycerophosphate (PGP). Sixth, phosphatidylglycerophosphatase and protein-tyrosine phosphatase dephosphorylates PGP to form phosphatidylglycerol (PG). Last, cardiolipin synthase catalyzes the synthesis of cardiolipin by transferring a phosphatidyl group from a second CDP-diacylglycerol to PG. It requires a divalent metal cation cofactor.

References
PMID 15057822, PMID 22673903, PMID 15489334, PMID 15632090